A KEGG organism pathway
Organism: Vibrio astriarenae (Prokaryotes > Bacteria > other Gammaproteobacteria > Vibrio)
Projected from a reference pathway through KEGG orthologs, so not all of it need apply to this organism.

## Reaction sequence 1
(1) beta-D-Glucose 6-phosphate => D-Glucono-1,5-lactone 6-phosphate. beta-D-Glucose 6-phosphate + NADP+ <=> D-Glucono-1,5-lactone 6-phosphate + NADPH + H+ (R02736, EC 1.1.1.363, 1.1.1.49). Catalysed by glucose-6-phosphate 1-dehydrogenase: GT360_19395. Alternatively: beta-D-Glucose 6-phosphate + NAD+ <=> D-Glucono-1,5-lactone 6-phosphate + NADH + H+ (R10907, EC 1.1.1.363). Catalysed by glucose-6-phosphate 1-dehydrogenase: GT360_19395.
(2) D-Glucono-1,5-lactone 6-phosphate => 6-Phospho-D-gluconate. D-Glucono-1,5-lactone 6-phosphate + H2O <=> 6-Phospho-D-gluconate (R02035, EC 3.1.1.31). Catalysed by 6-phosphogluconolactonase: pgl (GT360_19400); 6-phosphogluconolactonase: GT360_19170.
(3) 6-Phospho-D-gluconate => D-Ribulose 5-phosphate. 6-Phospho-D-gluconate + NADP+ <=> D-Ribulose 5-phosphate + CO2 + NADPH + H+ (R01528, EC 1.1.1.44). Catalysed by 6-phosphogluconate dehydrogenase: gnd (GT360_19405). Alternatively: 6-Phospho-D-gluconate + NAD+ <=> D-Ribulose 5-phosphate + CO2 + NADH + H+ (R10221, EC 1.1.1.343). Catalysed by 6-phosphogluconate dehydrogenase: gnd.
(4) D-Ribulose 5-phosphate <=> D-Xylulose 5-phosphate (R01529, EC 5.1.3.1). Catalysed by ribulose-phosphate 3-epimerase: GT360_13275.
(5) From the product of step 3: D-Ribulose 5-phosphate <=> D-Ribose 5-phosphate. D-Ribose 5-phosphate <=> D-Ribulose 5-phosphate (R01056, EC 5.3.1.6). Catalysed by ribose 5-phosphate isomerase A: rpiA (GT360_02490); ribose 5-phosphate isomerase B: GT360_10385.
(6) D-Ribose 5-phosphate + D-Xylulose 5-phosphate <=> Sedoheptulose 7-phosphate + D-Glyceraldehyde 3-phosphate. Sedoheptulose 7-phosphate + D-Glyceraldehyde 3-phosphate <=> D-Ribose 5-phosphate + D-Xylulose 5-phosphate (R01641, EC 2.2.1.1). Catalysed by transketolase: tkt (GT360_02190), GT360_10395, GT360_10400, tkt (GT360_16900).
(7) Sedoheptulose 7-phosphate + D-Glyceraldehyde 3-phosphate <=> D-Erythrose 4-phosphate + D-Fructose 6-phosphate (R08575, EC 2.2.1.2). Catalysed by transaldolase: tal (GT360_16905).
(8) D-Erythrose 4-phosphate + D-Xylulose 5-phosphate <=> D-Fructose 6-phosphate + D-Glyceraldehyde 3-phosphate. D-Fructose 6-phosphate + D-Glyceraldehyde 3-phosphate <=> D-Erythrose 4-phosphate + D-Xylulose 5-phosphate (R01067, EC 2.2.1.1). Catalysed by transketolase: tkt, GT360_10395, GT360_10400.
(9) D-Fructose 6-phosphate <=> alpha-D-Glucose 6-phosphate. alpha-D-Glucose 6-phosphate <=> D-Fructose 6-phosphate (R13199, EC 5.3.1.9). Catalysed by glucose-6-phosphate isomerase: GT360_12870.
(10) alpha-D-Glucose 6-phosphate <=> beta-D-Glucose 6-phosphate (R02739, EC 5.3.1.9). Catalysed by glucose-6-phosphate isomerase: GT360_12870.

## Reaction sequence 2
(1) Acetyl-CoA + Oxaloacetate <=> Citrate. Citrate + CoA <=> Acetyl-CoA + H2O + Oxaloacetate (R00351, EC 2.3.3.1, 2.3.3.5). Catalysed by citrate synthase: GT360_10350; 2-methylcitrate synthase: prpC (GT360_08230).
(2) Citrate => Isocitrate. Citrate <=> cis-Aconitate + H2O (R01325, EC 4.2.1.3). Catalysed by aconitate hydratase 2 / 2-methylisocitrate dehydratase: acnB (GT360_11985). Then: Isocitrate <=> cis-Aconitate + H2O (R01900, EC 4.2.1.3). Catalysed by aconitate hydratase 2 / 2-methylisocitrate dehydratase: acnB. Alternatively: Citrate <=> Isocitrate (R01324, EC 4.2.1.3). Catalysed by aconitate hydratase 2 / 2-methylisocitrate dehydratase: acnB.
(3) Isocitrate => 2-Oxoglutarate. Isocitrate + NADP+ <=> Oxalosuccinate + NADPH + H+ (R01899, EC 1.1.1.42). Catalysed by isocitrate dehydrogenase: GT360_09700. Then: Oxalosuccinate <=> 2-Oxoglutarate + CO2 (R00268, EC 1.1.1.42). Catalysed by isocitrate dehydrogenase: GT360_09700. Alternatively: Isocitrate + NADP+ <=> 2-Oxoglutarate + CO2 + NADPH + H+ (R00267, EC 1.1.1.42). Catalysed by isocitrate dehydrogenase: GT360_09700.
(4) 2-Oxoglutarate + Enzyme N6-(lipoyl)lysine => [Dihydrolipoyllysine-residue succinyltransferase] S-succinyldihydrolipoyllysine. 2-Oxoglutarate + Thiamin diphosphate <=> 3-Carboxy-1-hydroxypropyl-ThPP + CO2 (R00621, EC 1.2.4.2). Catalysed by 2-oxoglutarate dehydrogenase E1 component: sucA (GT360_10325). Then: 3-Carboxy-1-hydroxypropyl-ThPP + Enzyme N6-(lipoyl)lysine <=> [Dihydrolipoyllysine-residue succinyltransferase] S-succinyldihydrolipoyllysine + Thiamin diphosphate (R03316, EC 1.2.4.2). Catalysed by 2-oxoglutarate dehydrogenase E1 component: sucA. Alternatively: 2-Oxoglutarate + Enzyme N6-(lipoyl)lysine <=> [Dihydrolipoyllysine-residue succinyltransferase] S-succinyldihydrolipoyllysine + CO2 (R01700, EC 1.2.4.2). Catalysed by 2-oxoglutarate dehydrogenase E1 component: sucA.
(5) [Dihydrolipoyllysine-residue succinyltransferase] S-succinyldihydrolipoyllysine => Succinyl-CoA + Enzyme N6-(dihydrolipoyl)lysine. Succinyl-CoA + Enzyme N6-(dihydrolipoyl)lysine <=> CoA + [Dihydrolipoyllysine-residue succinyltransferase] S-succinyldihydrolipoyllysine (R02570, EC 2.3.1.61). Catalysed by 2-oxoglutarate dehydrogenase E2 component (dihydrolipoamide succinyltransferase): odhB (GT360_10320).
(6) Enzyme N6-(dihydrolipoyl)lysine => Enzyme N6-(lipoyl)lysine. Enzyme N6-(dihydrolipoyl)lysine + NAD+ <=> Enzyme N6-(lipoyl)lysine + NADH + H+ (R07618, EC 1.8.1.4). Catalysed by dihydrolipoyl dehydrogenase: lpdA (GT360_12095).
(7) Succinyl-CoA <=> Succinate. ATP + Succinate + CoA <=> ADP + Orthophosphate + Succinyl-CoA (R00405, EC 6.2.1.5). Catalysed by succinyl-CoA synthetase alpha subunit: sucD (GT360_10310); succinyl-CoA synthetase beta subunit: sucC (GT360_10315).
(8) Succinate <=> Fumarate. Quinone + Succinate <=> Hydroquinone + Fumarate (R02164, EC 1.3.5.1). Catalysed by succinate dehydrogenase flavoprotein subunit: sdhA (GT360_10335); succinate dehydrogenase iron-sulfur subunit: sdhB (GT360_10330); succinate dehydrogenase cytochrome b subunit: sdhC (GT360_10345); succinate dehydrogenase membrane anchor subunit: sdhD (GT360_10340); succinate dehydrogenase flavoprotein subunit: frdA (GT360_14135); succinate dehydrogenase iron-sulfur subunit: GT360_14140; succinate dehydrogenase subunit C: frdC (GT360_14145); succinate dehydrogenase subunit D: frdD (GT360_14150).
(9) Fumarate <=> (S)-Malate. (S)-Malate <=> Fumarate + H2O (R01082, EC 4.2.1.2). Catalysed by fumarate hydratase, class I: GT360_05330.
(10) (S)-Malate <=> Oxaloacetate. (S)-Malate + NAD+ <=> Oxaloacetate + NADH + H+ (R00342, EC 1.1.1.37). Catalysed by malate dehydrogenase: mdh (GT360_02225).

## Reaction sequence 3
(1) Glycerone phosphate <=> D-Glyceraldehyde 3-phosphate. D-Glyceraldehyde 3-phosphate <=> Glycerone phosphate (R01015, EC 5.3.1.1). Catalysed by triosephosphate isomerase (TIM): tpiA (GT360_13220).
(2) D-Glyceraldehyde 3-phosphate <=> 3-Phospho-D-glyceroyl phosphate. D-Glyceraldehyde 3-phosphate + Orthophosphate + NAD+ <=> 3-Phospho-D-glyceroyl phosphate + NADH + H+ (R01061, EC 1.2.1.12). Catalysed by glyceraldehyde 3-phosphate dehydrogenase (phosphorylating): gap (GT360_05225).
(3) 3-Phospho-D-glyceroyl phosphate <=> 3-Phospho-D-glycerate. ATP + 3-Phospho-D-glycerate <=> ADP + 3-Phospho-D-glyceroyl phosphate (R01512, EC 2.7.2.3). Catalysed by phosphoglycerate kinase: pgk (GT360_12555).
(4) 3-Phospho-D-glycerate <=> 2-Phospho-D-glycerate. 2-Phospho-D-glycerate <=> 3-Phospho-D-glycerate (R01518, EC 5.4.2.12). Catalysed by 2,3-bisphosphoglycerate-independent phosphoglycerate mutase: gpmM (GT360_13110).
(5) 2-Phospho-D-glycerate <=> Phosphoenolpyruvate. 2-Phospho-D-glycerate <=> Phosphoenolpyruvate + H2O (R00658, EC 4.2.1.11). Catalysed by enolase 1/2/3: GT360_02635, GT360_06895.
(6) Phosphoenolpyruvate => Pyruvate. ATP + Pyruvate <=> ADP + Phosphoenolpyruvate (R00200, EC 2.7.1.40). Catalysed by pyruvate kinase: pykF (GT360_12530).

## Reaction sequence 4
(1) Oxaloacetate + Propanoyl-CoA <=> 2-Methylcitrate. 2-Methylcitrate + CoA <=> Propanoyl-CoA + Oxaloacetate + H2O (R00931, EC 2.3.3.5). Catalysed by 2-methylcitrate synthase: prpC.
(2) 2-Methylcitrate => 2-Methyl-trans-aconitate. 2-Methylcitrate <=> 2-Methyl-trans-aconitate + H2O (R11263, EC 4.2.1.117). Catalysed by 2-methylcitrate dehydratase (2-methyl-trans-aconitate forming): acnD (GT360_08225).
(3) 2-Methyl-trans-aconitate <=> (Z)-But-2-ene-1,2,3-tricarboxylate (R11264, EC 5.3.3.-). Catalysed by 2-methylaconitate isomerase: prpF (GT360_08220).
(4) (Z)-But-2-ene-1,2,3-tricarboxylate <=> (2S,3R)-3-Hydroxybutane-1,2,3-tricarboxylate. (2S,3R)-3-Hydroxybutane-1,2,3-tricarboxylate <=> (Z)-But-2-ene-1,2,3-tricarboxylate + H2O (R04425, EC 4.2.1.99). Catalysed by aconitate hydratase 2 / 2-methylisocitrate dehydratase: acnB.
(5) (2S,3R)-3-Hydroxybutane-1,2,3-tricarboxylate <=> Succinate. (2S,3R)-3-Hydroxybutane-1,2,3-tricarboxylate <=> Pyruvate + Succinate (R00409, EC 4.1.3.30). Catalysed by isocitrate/methylisocitrate lyase: aceA (GT360_11260); methylisocitrate lyase: prpB (GT360_08235).
(6) Succinate <=> Fumarate. Reaction R02164 (sdhA, sdhB, sdhC, sdhD, frdA, GT360_14140, frdC, frdD), as in step 8 of reaction sequence 2.
(7) Fumarate <=> (S)-Malate. Reaction R01082 (GT360_05330), as in step 9 of reaction sequence 2.
(8) (S)-Malate <=> Oxaloacetate. Reaction R00342 (mdh), as in step 10 of reaction sequence 2.

## Reaction sequence 5
(1) Acetyl-CoA + Oxaloacetate <=> Citrate. Reaction R00351 (GT360_10350, prpC), as in step 1 of reaction sequence 2.
(2) Citrate => cis-Aconitate. Reaction R01325 (acnB), as in step 2 of reaction sequence 2.
(3) cis-Aconitate => Isocitrate. Reaction R01900 (acnB), as in step 2 of reaction sequence 2.
(4) Isocitrate => Glyoxylate. Isocitrate <=> Succinate + Glyoxylate (R00479, EC 4.1.3.1). Catalysed by isocitrate/methylisocitrate lyase: aceA.
(5) Acetyl-CoA + Glyoxylate <=> (S)-Malate. (S)-Malate + CoA <=> Acetyl-CoA + H2O + Glyoxylate (R00472, EC 2.3.3.9). Catalysed by malate synthase: GT360_21090.
(6) (S)-Malate <=> Oxaloacetate. Reaction R00342 (mdh), as in step 10 of reaction sequence 2.

## Reaction sequence 6
(1) beta-D-Glucose 6-phosphate => D-Glucono-1,5-lactone 6-phosphate. Reaction R02736 (GT360_19395), as in step 1 of reaction sequence 1.
(2) D-Glucono-1,5-lactone 6-phosphate => 6-Phospho-D-gluconate. Reaction R02035 (pgl, GT360_19170), as in step 2 of reaction sequence 1.
(3) 6-Phospho-D-gluconate => 2-Dehydro-3-deoxy-6-phospho-D-gluconate. 6-Phospho-D-gluconate <=> 2-Dehydro-3-deoxy-6-phospho-D-gluconate + H2O (R02036, EC 4.2.1.12). Catalysed by phosphogluconate dehydratase: GT360_00540.
(4) 2-Dehydro-3-deoxy-6-phospho-D-gluconate <=> D-Glyceraldehyde 3-phosphate + Pyruvate (R05605, EC 4.1.2.14). Catalysed by 2-dehydro-3-deoxyphosphogluconate aldolase / (4S)-4-hydroxy-2-oxoglutarate aldolase: eda (GT360_00555), eda (GT360_06840), eda (GT360_15105), eda (GT360_17970).

## Reaction sequence 7
(1) Glycine + Lipoylprotein <=> [Protein]-S8-aminomethyldihydrolipoyllysine + CO2 (R03425, EC 1.4.4.2). Catalysed by glycine cleavage system P protein (glycine dehydrogenase): gcvP (GT360_21670).
(2) [Protein]-S8-aminomethyldihydrolipoyllysine + Tetrahydrofolate <=> Dihydrolipoylprotein + 5,10-Methylenetetrahydrofolate + Ammonia (R04125, EC 2.1.2.10). Catalysed by glycine cleavage system T protein (aminomethyltransferase): gcvT (GT360_21685).
(3) Dihydrolipoylprotein => Lipoylprotein. Dihydrolipoylprotein + NAD+ <=> Lipoylprotein + NADH + H+ (R03815, EC 1.8.1.4). Catalysed by dihydrolipoyl dehydrogenase: lpdA.
(4) From the substrate of step 2: Glycine + Tetrahydrofolate => Ammonia + 5,10-Methylenetetrahydrofolate. Glycine + Tetrahydrofolate + NAD+ <=> 5,10-Methylenetetrahydrofolate + Ammonia + CO2 + NADH + H+ (R01221, EC 1.4.1.27). Catalysed by glycine cleavage system P protein (glycine dehydrogenase): gcvP; dihydrolipoyl dehydrogenase: lpdA; glycine cleavage system T protein (aminomethyltransferase): gcvT; glycine cleavage system H protein: gcvH (GT360_21675).

## Reaction sequence 8
(1) 3-Phospho-D-glycerate => 3-Phosphonooxypyruvate. 3-Phospho-D-glycerate + NAD+ <=> 3-Phosphonooxypyruvate + NADH + H+ (R01513, EC 1.1.1.95). Catalysed by D-3-phosphoglycerate dehydrogenase / 2-oxoglutarate reductase: serA (GT360_02485).
(2) 3-Phosphonooxypyruvate => O-Phospho-L-serine. O-Phospho-L-serine + 2-Oxoglutarate <=> 3-Phosphonooxypyruvate + L-Glutamate (R04173, EC 2.6.1.52). Catalysed by phosphoserine aminotransferase: serC (GT360_09185).
(3) O-Phospho-L-serine => L-Serine. O-Phospho-L-serine + H2O <=> L-Serine + Orthophosphate (R00582, EC 3.1.3.3). Catalysed by phosphoserine phosphatase: GT360_11435.

## Reaction sequence 9
(1) L-Serine => O-Acetyl-L-serine. L-Serine + Acetyl-CoA <=> O-Acetyl-L-serine + CoA (R00586, EC 2.3.1.30). Catalysed by serine O-acetyltransferase: cysE (GT360_01295).
(2) O-Acetyl-L-serine + Hydrogen sulfide => L-Cysteine. O-Acetyl-L-serine + Hydrogen sulfide <=> L-Cysteine + Acetate (R00897, EC 2.5.1.47). Catalysed by cysteine synthase: GT360_10135.

## Reaction sequence 10
(1) Acetyl-CoA <=> Acetyl phosphate. Acetyl-CoA + Orthophosphate <=> CoA + Acetyl phosphate (R00230, EC 2.3.1.8). Catalysed by phosphate acetyltransferase: GT360_09505.
(2) Acetyl phosphate <=> Acetate. ATP + Acetate <=> ADP + Acetyl phosphate (R00315, EC 2.7.2.1). Catalysed by acetate kinase: GT360_09500, GT360_16815.

## Reaction sequence 11 (genes listed for only part of it)
(1) CO2 + D-Ribulose 1,5-bisphosphate => 3-Phospho-D-glycerate. Reaction R00024. No gene is listed for this step.
(2) 3-Phospho-D-glycerate <=> 3-Phospho-D-glyceroyl phosphate. Reaction R01512 (pgk), as in step 3 of reaction sequence 3.
(3) 3-Phospho-D-glyceroyl phosphate <=> D-Glyceraldehyde 3-phosphate. Reaction R01061 (gap), as in step 2 of reaction sequence 3.
(4) D-Glyceraldehyde 3-phosphate <=> Glycerone phosphate. Reaction R01015 (tpiA), as in step 1 of reaction sequence 3.
(5) D-Glyceraldehyde 3-phosphate + Glycerone phosphate <=> D-Fructose 1,6-bisphosphate. D-Fructose 1,6-bisphosphate <=> Glycerone phosphate + D-Glyceraldehyde 3-phosphate (R01068, EC 4.1.2.13). Catalysed by fructose-bisphosphate aldolase, class II: fbaA (GT360_12550), GT360_18650.
(6) D-Fructose 1,6-bisphosphate => D-Fructose 6-phosphate. D-Fructose 1,6-bisphosphate + H2O <=> D-Fructose 6-phosphate + Orthophosphate (R00762, EC 3.1.3.11). Catalysed by fructose-1,6-bisphosphatase II: glpX (GT360_00505); fructose-1,6-bisphosphatase I: GT360_01890.
(7) D-Fructose 6-phosphate + D-Glyceraldehyde 3-phosphate <=> D-Erythrose 4-phosphate + D-Xylulose 5-phosphate. Reaction R01067 (tkt, GT360_10395, GT360_10400), as in step 8 of reaction sequence 1.
(8) D-Erythrose 4-phosphate + Glycerone phosphate => Sedoheptulose 1,7-bisphosphate. Sedoheptulose 1,7-bisphosphate <=> Glycerone phosphate + D-Erythrose 4-phosphate (R01829, EC 4.1.2.13). Catalysed by fructose-bisphosphate aldolase, class II: fbaA, GT360_18650.
(9) From the product of step 7: D-Erythrose 4-phosphate + D-Fructose 6-phosphate <=> Sedoheptulose 7-phosphate + D-Glyceraldehyde 3-phosphate. Reaction R08575 (tal), as in step 7 of reaction sequence 1.
(10) From the product of step 8: Sedoheptulose 1,7-bisphosphate => Sedoheptulose 7-phosphate. Reaction R01845. No gene is listed for this step.
(11) Sedoheptulose 7-phosphate + D-Glyceraldehyde 3-phosphate <=> D-Ribose 5-phosphate + D-Xylulose 5-phosphate. Reaction R01641 (tkt, GT360_10395, GT360_10400), as in step 6 of reaction sequence 1.
(12) D-Ribose 5-phosphate <=> D-Ribulose 5-phosphate. Reaction R01056 (rpiA, GT360_10385), as in step 5 of reaction sequence 1.
(13) From the product of step 11: D-Xylulose 5-phosphate <=> D-Ribulose 5-phosphate. Reaction R01529 (GT360_13275), as in step 4 of reaction sequence 1.
(14) D-Ribulose 5-phosphate => D-Ribulose 1,5-bisphosphate. ATP + D-Ribulose 5-phosphate <=> ADP + D-Ribulose 1,5-bisphosphate (R01523, EC 2.7.1.19). Catalysed by phosphoribulokinase: GT360_01550.

## Reaction sequence 12 (genes listed for only part of it)
(1) D-Ribulose 1,5-bisphosphate => 2-Phosphoglycolate + 3-Phospho-D-glycerate. Reaction R03140. No gene is listed for this step.
(2) 2-Phosphoglycolate => Glycolate. Reaction R01334. No gene is listed for this step.
(3) Glycolate + Oxygen => Glyoxylate + Hydrogen peroxide. Reaction R00475. No gene is listed for this step.
(4) Hydrogen peroxide => Oxygen. 2 Hydrogen peroxide <=> Oxygen + 2 H2O (R00009, EC 1.11.1.6). Catalysed by catalase: GT360_21815.
(5) From the product of step 3: Glyoxylate + L-Glutamate => 2-Oxoglutarate + Glycine. Glycine + 2-Oxoglutarate <=> Glyoxylate + L-Glutamate (R00372, EC 2.6.1.44). Catalysed by alanine-glyoxylate transaminase / serine-glyoxylate transaminase / serine-pyruvate transaminase: GT360_12730.
- Alternative to step 5: Glyoxylate => Glycine. L-Alanine + Glyoxylate <=> Pyruvate + Glycine (R00369, EC 2.6.1.44). Catalysed by alanine-glyoxylate transaminase / serine-glyoxylate transaminase / serine-pyruvate transaminase: GT360_12730.
(6) Glycine => L-Serine. 5,10-Methylenetetrahydrofolate + Glycine + H2O <=> Tetrahydrofolate + L-Serine (R00945, EC 2.1.2.1). Catalysed by glycine hydroxymethyltransferase: GT360_03900.
(7) L-Serine + Glyoxylate <=> Hydroxypyruvate + Glycine (R00588, EC 2.6.1.45). Catalysed by alanine-glyoxylate transaminase / serine-glyoxylate transaminase / serine-pyruvate transaminase: GT360_12730.
(8) Hydroxypyruvate => D-Glycerate. D-Glycerate + NAD+ <=> Hydroxypyruvate + NADH + H+ (R01388, EC 1.1.1.29). Catalysed by glycerate dehydrogenase: GT360_02365, GT360_10425.
(9) D-Glycerate => 3-Phospho-D-glycerate. Reaction R01514. No gene is listed for this step.
(10) From the product of step 7: Glycine => Ammonia. Reaction R01221 (gcvP, lpdA, gcvT, gcvH), as in step 4 of reaction sequence 7.

## Reaction sequence 13 (genes listed for only part of it)
(1) Phosphoenolpyruvate => Oxaloacetate. Orthophosphate + Oxaloacetate <=> H2O + Phosphoenolpyruvate + CO2 (R00345, EC 4.1.1.31). Catalysed by phosphoenolpyruvate carboxylase: GT360_01305.
(2) Oxaloacetate <=> L-Aspartate. Reaction R00355. No gene is listed for this step.
(3) L-Aspartate <=> Oxaloacetate. Reaction R00355. No gene is listed for this step.
(4) Oxaloacetate => Phosphoenolpyruvate. ATP + Oxaloacetate <=> ADP + Phosphoenolpyruvate + CO2 (R00341, EC 4.1.1.49). Catalysed by phosphoenolpyruvate carboxykinase (ATP): pckA (GT360_13860).

## Further reactions
- Acetyl-CoA => Malonyl-CoA. ATP + Acetyl-CoA + HCO3- <=> ADP + Orthophosphate + Malonyl-CoA (R00742, EC 6.4.1.2). Catalysed by acetyl-CoA carboxylase, biotin carboxylase subunit: accC (GT360_01250); acetyl-CoA carboxylase carboxyl transferase subunit alpha: accA (GT360_10830); acetyl-CoA carboxylase carboxyl transferase subunit beta: GT360_04555; acetyl-CoA carboxylase biotin carboxyl carrier protein: GT360_01255.
- 3-Hydroxypropionyl-CoA => Propenoyl-CoA. 3-Hydroxypropionyl-CoA <=> Propenoyl-CoA + H2O (R03045, EC 4.2.1.17). Catalysed by 3-hydroxyacyl-CoA dehydrogenase / enoyl-CoA hydratase / 3-hydroxybutyryl-CoA epimerase: fadJ (GT360_10010); 3-hydroxyacyl-CoA dehydrogenase / enoyl-CoA hydratase / 3-hydroxybutyryl-CoA epimerase / enoyl-CoA isomerase: fadB (GT360_00145).
- Crotonoyl-CoA <=> (S)-3-Hydroxybutanoyl-CoA. (S)-3-Hydroxybutanoyl-CoA <=> Crotonoyl-CoA + H2O (R03026, EC 4.2.1.17). Catalysed by 3-hydroxyacyl-CoA dehydrogenase / enoyl-CoA hydratase / 3-hydroxybutyryl-CoA epimerase: fadJ; 3-hydroxyacyl-CoA dehydrogenase / enoyl-CoA hydratase / 3-hydroxybutyryl-CoA epimerase / enoyl-CoA isomerase: fadB.
- (S)-3-Hydroxybutanoyl-CoA <=> Acetoacetyl-CoA. (S)-3-Hydroxybutanoyl-CoA + NAD+ <=> Acetoacetyl-CoA + NADH + H+ (R01975, EC 1.1.1.35). Catalysed by 3-hydroxyacyl-CoA dehydrogenase / enoyl-CoA hydratase / 3-hydroxybutyryl-CoA epimerase: fadJ; 3-hydroxyacyl-CoA dehydrogenase / enoyl-CoA hydratase / 3-hydroxybutyryl-CoA epimerase / enoyl-CoA isomerase: fadB.
- Acetoacetyl-CoA <=> Acetyl-CoA. 2 Acetyl-CoA <=> CoA + Acetoacetyl-CoA (R00238, EC 2.3.1.9). Catalysed by acetyl-CoA C-acetyltransferase: GT360_18700, GT360_20015.
- Pyruvate => Phosphoenolpyruvate. ATP + Pyruvate + H2O <=> AMP + Phosphoenolpyruvate + Orthophosphate (R00199, EC 2.7.9.2). Catalysed by pyruvate, water dikinase: ppsA (GT360_15490).
- Acetoacetyl-CoA <=> (R)-3-Hydroxybutanoyl-CoA. (R)-3-Hydroxybutanoyl-CoA + NADP+ <=> Acetoacetyl-CoA + NADPH + H+ (R01977, EC 1.1.1.36). Catalysed by acetoacetyl-CoA reductase: phbB (GT360_20020).
- D-Fructose 6-phosphate => D-Fructose 1,6-bisphosphate. ATP + D-Fructose 6-phosphate <=> ADP + D-Fructose 1,6-bisphosphate (R00756, EC 2.7.1.11). Catalysed by 6-phosphofructokinase 1: pfkA (GT360_01505).
- (S)-Malate <=> Pyruvate. (S)-Malate + NAD+ <=> Pyruvate + CO2 + NADH + H+ (R00214, EC 1.1.1.38). Catalysed by malate dehydrogenase (oxaloacetate-decarboxylating): maeA (GT360_08765).
- Acetate => Acetyl-CoA. ATP + Acetate + CoA <=> AMP + Diphosphate + Acetyl-CoA (R00235, EC 6.2.1.1). Catalysed by acetyl-CoA synthetase: acs (GT360_01350).
- Formate + Tetrahydrofolate => 10-Formyltetrahydrofolate. Tetrahydrofolate + Formate + ATP <=> ADP + Orthophosphate + 10-Formyltetrahydrofolate (R00943, EC 6.3.4.3). Catalysed by formate--tetrahydrofolate ligase: GT360_16965.
- 10-Formyltetrahydrofolate => 5,10-Methenyltetrahydrofolate. 5,10-Methenyltetrahydrofolate + H2O <=> 10-Formyltetrahydrofolate + H+ (R01655, EC 3.5.4.9). Catalysed by methylenetetrahydrofolate dehydrogenase (NADP+) / methenyltetrahydrofolate cyclohydrolase: folD (GT360_08560).
- 5,10-Methenyltetrahydrofolate => 5,10-Methylenetetrahydrofolate. 5,10-Methylenetetrahydrofolate + NADP+ <=> 5,10-Methenyltetrahydrofolate + NADPH (R01220, EC 1.5.1.5). Catalysed by methylenetetrahydrofolate dehydrogenase (NADP+) / methenyltetrahydrofolate cyclohydrolase: folD.
- 5,10-Methylenetetrahydrofolate => 5-Methyltetrahydrofolate. 5-Methyltetrahydrofolate + NAD+ <=> 5,10-Methylenetetrahydrofolate + NADH + H+ (R07168, EC 1.5.1.54). Catalysed by methylenetetrahydrofolate reductase (NADH): metF (GT360_00515).
- 2-Dehydro-3-deoxy-D-gluconate => 2-Dehydro-3-deoxy-6-phospho-D-gluconate. ATP + 2-Dehydro-3-deoxy-D-gluconate <=> ADP + 2-Dehydro-3-deoxy-6-phospho-D-gluconate (R01541, EC 2.7.1.45). Catalysed by 2-dehydro-3-deoxygluconokinase: GT360_06835, GT360_15100, GT360_17965.
- (S)-Malate <=> Pyruvate + CO2. (S)-Malate + NADP+ <=> Pyruvate + CO2 + NADPH + H+ (R00216, EC 1.1.1.40). Catalysed by malate dehydrogenase (oxaloacetate-decarboxylating)(NADP+): GT360_14200.
- D-Ribose 5-phosphate <=> 5-Phospho-alpha-D-ribose 1-diphosphate. ATP + D-Ribose 5-phosphate <=> AMP + 5-Phospho-alpha-D-ribose 1-diphosphate (R01049, EC 2.7.6.1). Catalysed by ribose-phosphate pyrophosphokinase: prs (GT360_04185), GT360_06005.
- Pyruvate => Acetyl-CoA. Pyruvate + CoA + NAD+ <=> Acetyl-CoA + CO2 + NADH + H+ (R00209, EC 1.2.1.104). Catalysed by pyruvate dehydrogenase E1 component: aceE (GT360_12105); dihydrolipoyl dehydrogenase: lpdA; pyruvate dehydrogenase E2 component (dihydrolipoyllysine-residue acetyltransferase): aceF (GT360_12100).
- Crotonoyl-CoA => Butanoyl-CoA. Butanoyl-CoA + NAD+ <=> Crotonoyl-CoA + NADH + H+ (R01171, EC 1.3.1.44). Catalysed by enoyl-[acyl-carrier protein] reductase / trans-2-enoyl-CoA reductase (NAD+): fabV (GT360_09710), fabV (GT360_17275).
- 2-Oxoglutarate => Succinyl-CoA. 2-Oxoglutarate + CoA + NAD+ <=> Succinyl-CoA + CO2 + NADH + H+ (R08549, EC 1.2.1.105). Catalysed by 2-oxoglutarate dehydrogenase E1 component: sucA; dihydrolipoyl dehydrogenase: lpdA; 2-oxoglutarate dehydrogenase E2 component (dihydrolipoamide succinyltransferase): odhB.
- alpha-D-Glucose 6-phosphate <=> beta-D-Fructose 6-phosphate (R02740, EC 5.3.1.9). Catalysed by glucose-6-phosphate isomerase: GT360_12870.
- L-Serine => Ammonia + Pyruvate. L-Serine <=> Pyruvate + Ammonia (R00220, EC 4.3.1.17, 4.3.1.19). Catalysed by L-serine dehydratase: GT360_05310, GT360_16375; threonine dehydratase: ilvA (GT360_00260).
- Formate => CO2. Formate + NAD+ <=> H+ + CO2 + NADH (R00519, EC 1.17.1.9). Catalysed by formate dehydrogenase major subunit: GT360_13260, GT360_19245; formate dehydrogenase iron-sulfur subunit: GT360_19240; formate dehydrogenase subunit gamma: GT360_19235.
- D-Gluconic acid => 6-Phospho-D-gluconate. ATP + D-Gluconic acid <=> ADP + 6-Phospho-D-gluconate (R01737, EC 2.7.1.12). Catalysed by gluconokinase: GT360_00545.
- Formaldehyde => Formate. S-Formylglutathione + H2O <=> Formate + Glutathione (R00527, EC 3.1.2.12). Catalysed by S-formylglutathione hydrolase: fghA (GT360_03610).
- Formaldehyde => Formate. S-(Hydroxymethyl)glutathione + NAD+ <=> S-Formylglutathione + NADH + H+ (R06983, EC 1.1.1.284). Catalysed by S-(hydroxymethyl)glutathione dehydrogenase / alcohol dehydrogenase: GT360_03615.

This pathway is Carbon metabolism - Vibrio astriarenae.
KEGG pathway vas01200
Class: Pathway map

Carbon metabolism is the most basic aspect of life. This map presents an overall view of central carbon metabolism, where the number of carbons is shown for each compound denoted by a circle, excluding a cofactor (CoA, CoM, THF, or THMPT) that is replaced by an asterisk. The map contains carbon utilization pathways of glycolysis (map00010), pentose phosphate pathway (map00030), and citrate cycle (map00020), and six known carbon fixation pathways (map00710 and map00720) as well as some pathways of methane metabolism (map00680). The six carbon fixation pathways are: (1) reductive pentose phosphate cycle (Calvin cycle) in plants and cyanobacteria that perform oxygenic photosynthesis, (2) reductive citrate cycle in photosynthetic green sulfur bacteria and some chemolithoautotrophs, (3) 3-hydroxypropionate bi-cycle in photosynthetic green nonsulfur bacteria, two variants of 4-hydroxybutyrate pathways in Crenarchaeota called (4) hydroxypropionate-hydroxybutyrate cycle and (5) dicarboxylate-hydroxybutyrate cycle, and (6) reductive acetyl-CoA pathway in methanogenic bacteria.

## Modules complete in this genome
- Serine biosynthesis, glycerate-3P => serine (M00020)
- Cysteine biosynthesis, serine => cysteine (M00021)
- Citrate cycle, first carbon oxidation, oxaloacetate => 2-oxoglutarate (M00010)
- Citrate cycle, second carbon oxidation, 2-oxoglutarate => oxaloacetate (M00011)
- Glyoxylate cycle (M00012)
- Glycolysis, core module involving three-carbon compounds (M00002)
- Pentose phosphate pathway (Pentose phosphate cycle) (M00004)
- PRPP biosynthesis, ribose-5P => PRPP (M00005)
- Pentose phosphate pathway, oxidative phase, glucose-6P => ribulose-5P (M00006)
- Pentose phosphate pathway, non-oxidative phase, fructose-6P => ribose-5P (M00007)
- Entner-Doudoroff pathway, glucose-6P => glyceraldehyde-3P + pyruvate (M00008)
- Citrate cycle (TCA cycle, Krebs cycle) (M00009)
- Glycine cleavage system (M00621)
- Phosphate acetyltransferase-acetate kinase pathway, acetyl-CoA => acetate (M00579)
- CAM (Crassulacean acid metabolism), dark (M00168)
- Pyruvate oxidation, pyruvate => acetyl-CoA (M00307)
- Methylcitrate cycle (M00982)
